Benzoate degradation - Acidipropionibacterium acidipropionici CGMCC 1.2230
KEGG pathway aaci00362
Organism: Acidipropionibacterium acidipropionici CGMCC 1.2230 (Prokaryotes > Bacteria > Actinomycetota > Acidipropionibacterium)
Genes are placed on KEGG's reference pathway by orthology. The organism may not use every step.
Class: Metabolism > Xenobiotics biodegradation and metabolism

## Reactions
  2-Oxo-2,3-dihydrofuran-5-acetate => 3-Oxoadipate. 2-Oxo-2,3-dihydrofuran-5-acetate + H2O <=> 3-Oxoadipate (R02991, EC 3.1.1.24). Catalysed by 3-oxoadipate enol-lactonase: ASQ49_08610.
  Cyclohexane-1-carboxylate => trans-4-Hydroxycyclohexanecarboxylate. Cyclohexane-1-carboxylate + 2 Reduced ferredoxin + Oxygen + 2 H+ <=> trans-4-Hydroxycyclohexanecarboxylate + 2 Oxidized ferredoxin + H2O (R13327, EC 1.14.15.40). Catalysed by 3-phenylpropionate/trans-cinnamate dioxygenase ferredoxin reductase component: ASQ49_05935, ASQ49_07275.
  Glutaconyl-1-CoA => Crotonoyl-CoA. Glutaconyl-1-CoA <=> Crotonoyl-CoA + CO2 (R03028, EC 1.3.8.6, 7.2.4.5). Catalysed by carboxybiotin decarboxylase: ASQ49_03970; glutaconyl-CoA/methylmalonyl-CoA decarboxylase subunit gamma: ASQ49_03975; glutaconyl-CoA/methylmalonyl-CoA decarboxylase subunit delta: ASQ49_03980.
